Thiamine metabolism in Staphylococcus aureus subsp. aureus USA300_FPR3757
Subsystem of AGORA 1.03 Staphylococcus aureus subsp. aureus USA300_FPR3757, a genome-scale metabolic model of Staphylococcus aureus subsp. aureus USA300_FPR3757. It holds 9 reactions and 9 genes.

- 5-amino-1-(5-phospho-D-ribosyl)imidazole + H2O + NAD+ => 4-Amino-2-methyl-5-phosphomethylpyrimidine + 2 Formate + 3 H+ + NADH in the cytosol. 4-amino-2-methyl-5-phosphomethylpyrimidine synthetase, no gene assigned.
- 4-Amino-2-methyl-5-phosphomethylpyrimidine + ATP => 2-Methyl-4-amino-5-hydroxymethylpyrimidine diphosphate + ADP in the cytosol. phosphomethylpyrimidine kinase (EC 2.7.4.7), encoded by 451515.3.peg.2188.
- 2-Methyl-4-amino-5-hydroxymethylpyrimidine diphosphate + 4-Methyl-5-(2-phosphoethyl)-thiazole + H+ => Diphosphate + Thiamin monophosphate in the cytosol. thiamine-phosphate diphosphorylase (EC 2.5.1.3), encoded by 451515.3.peg.2186.
- ATP + Thiamin monophosphate => ADP + Thiamine diphosphate in the cytosol. thiamine-phosphate kinase (EC 2.7.4.16), encoded by g.1556.peg.2443.
- ATP + L-cysteine + 1-deoxy-D-xylulose 5-phosphate + L-tyrosine => 4-Hydroxy-benzyl alcohol + 4-Methyl-5-(2-phosphoethyl)-thiazole + L-alanine + AMP + CO2 + H2O + H+ + Diphosphate in the cytosol. thiazole phosphate synthesis, encoded by unknown gene and (g.1556.peg.923 or g.1556.peg.959) and unknown genes.
- ATP + Thiamin => AMP + H+ + Thiamine diphosphate in the cytosol. Thiamin Pyrophosphokinase (Ec 2.7.6.2), encoded by g.1556.peg.79.
- H2O + Thiamin => 4-Amino-5-hydroxymethyl-2-methylpyrimidine + 4-Methyl-5-(2-hydroxyethyl)-thiazole + H+ in the cytosol. thiaminase (EC 3.5.99.2), encoded by g.1556.peg.1217 or g.1556.peg.2608.
- 4-Amino-5-hydroxymethyl-2-methylpyrimidine + ATP => 4-Amino-2-methyl-5-phosphomethylpyrimidine + ADP + H+ in the cytosol. hydroxymethylpyrimidine kinase (ATP) (EC 2.7.1.49), encoded by 451515.3.peg.2188.
- 4-Methyl-5-(2-hydroxyethyl)-thiazole + ATP => 4-Methyl-5-(2-phosphoethyl)-thiazole + ADP + H+ in the cytosol. hydroxyethylthiazole kinase (EC 2.7.1.50), encoded by g.1556.peg.1081.

Genes: g.1556.peg.1081, 451515.3.peg.2188, g.1556.peg.923, g.1556.peg.959, g.1556.peg.79, g.1556.peg.1217, g.1556.peg.2608, g.1556.peg.2443, 451515.3.peg.2186